Galactose metabolism in Toxoplasma gondii ME49
Subsystem of Eremothecium_SEED_model (BioSystemsUM/merlinv4_paper), a genome-scale metabolic model of Toxoplasma gondii ME49. It holds 7 reactions and 6 genes.
The model file names no subsystems; reactions are grouped by the subsystem or pathway that their identifiers have in BiGG, VMH, KEGG or MetaCyc, so a group may be only a fragment of its pathway.

reaction | equation | compartment | EC | gene rule | PMID
rxn02314_c0: ATP:D-tagatose-6-phosphate 1-phosphotransferase | ATP + D-Tagatose 6-phosphate <=> ADP + H+ + D-Tagatose 1,6-biphosphate | cytosol_0 | 2.7.1.11, 2.7.1.144, 2.7.1.56 | TGME49_229780 | -
rxn00214_c0: UDPglucose 4-epimerase | UDP-glucose <=> UDP-galactose | cytosol_0 | 5.1.3.2 | TGME49_225880 or TGME49_267790 or TGME49_304750 or TGME49_202030 | -
rxn02596_c0: a-galactosidase (stachyose) | H2O + Stachyose => Galactose + Melitose | cytosol_0 | 3.2.1.22 | TGME49_254880 | -
rxn00817_c0: melibiose galactohydrolase | H2O + Melibiose <=> D-Glucose + Galactose | cytosol_0 | 3.2.1.22 | TGME49_254880 | -
rxn00808_c0: ATP:D-galactose 1-phosphotransferase | ATP + Galactose <=> ADP + H+ + D-Galactose 1-phosphate | cytosol_0 | 2.7.1.6 | TGME49_229780 | -
rxn00818_c0: Raffinose galactohydrolase | H2O + Melitose => Sucrose + Galactose | cytosol_0 | 3.2.1.22 | TGME49_254880 | -
rxn03838_c0: rxn03838 | H2O + Manninotriose => Galactose + Melibiose | cytosol_0 | 3.2.1.22 | TGME49_254880 | -